Polyketide sugar unit biosynthesis in Persephonella marina (strain DSM 14350 / EX-H1)
Subsystem of Path2Models BMID000000140410, a genome-scale metabolic model of Persephonella marina (strain DSM 14350 / EX-H1). It holds 2 reactions and 2 genes.
The model assigns no subsystems; reactions are grouped by the KEGG pathway of their KEGG reaction, so a group may be only a fragment of its pathway. Arrows are two-way because the pipeline did not curate directions.

- H2O + dTDP-4-dehydro-6-deoxy-alpha-D-glucose <-> dTDP-alpha-D-glucose in the intracellular. dTDPglucose 4,6-hydro-lyase (EC 4.2.1.46), encoded by PERMA_1747.
- H(+) + diphosphate(3-) + dTDP-alpha-D-glucose <-> H(+) + dTTP(3-) + alpha-D-glucose 1-phosphate(2-) in the intracellular. dTTP:alpha-D-glucose-1-phosphate thymidylyltransferase (EC 2.7.7.24, 2.7.7.33), encoded by MetaCyc_GIZP_1918_MONOMER.